One subsystem of 5_Hermetia_illucens_01 (BigDataInSilicoBiologyGroup/Hermetia_illucens_metabolic_model), a genome-scale metabolic model of an organism or community that the file does not name: 3 reactions and 5 genes.

1. GTP cyclohydrolase
   Guanosine 5'-triphosphate + H2O → 7,8-Dihydroneopterin 3'-triphosphate + Formate + H+  (cytosol)
   Genes: XP_037914341.1 or XP_037914342.1 or XP_037914340.1 or XP_037919969.1

2. 6-pyruvoyltetrahydropterin synthase
   7,8-Dihydroneopterin 3'-triphosphate → H+ + Triphosphate + 6-Pyruvoyltetrahydropterin  (cytosol)
   Genes: XP_037912779.1

3. sepiapterin reductase
   2 H+ + 2 NADPH + 6-Pyruvoyltetrahydropterin → 2 NADP+ + Tetrahydrobiopterin (sapropterin)  (cytosol)

Subsystem: Folate Biosynthesis